One subsystem of AGORA2 Ruminococcus bicirculans ERR1022350, a genome-scale metabolic model of Ruminococcus bicirculans ERR1022350, version 2.01: 8 reactions and 6 genes.

- chorismate + L-glutamine -> anthranilate + L-glutamate + proton + Pyruvate in the cytosol. anthranilate synthase (EC 4.1.3.27), encoded by ERR1022350.contigs.RAST.CDS.2879 and unknown gene.
- anthranilate + 5-Phospho-alpha-D-ribose 1-diphosphate -> Diphosphate + N-(5-Phospho-D-ribosyl)anthranilate in the cytosol. anthranilate phosphoribosyltransferase (EC 2.4.2.18), encoded by ERR1022350.contigs.RAST.CDS.2877.
- N-(5-Phospho-D-ribosyl)anthranilate <-> 1-(2-Carboxyphenylamino)-1-deoxy-D-ribulose 5-phosphate in the cytosol. phosphoribosylanthranilate isomerase (EC 5.3.1.24), encoded by ERR1022350.contigs.RAST.CDS.2875.
- 1-(2-Carboxyphenylamino)-1-deoxy-D-ribulose 5-phosphate + proton -> C-(3-Indolyl)-glycerol 3-phosphate + Carbon dioxide + Water in the cytosol. indole-3-glycerol-phosphate synthase (EC 4.1.1.48), encoded by ERR1022350.contigs.RAST.CDS.2876.
- C-(3-Indolyl)-glycerol 3-phosphate + L-serine -> Glyceraldehyde 3-phosphate + Water + L-tryptophan in the cytosol. tryptophan synthase (indoleglycerol phosphate) (EC 4.2.1.20), encoded by ERR1022350.contigs.RAST.CDS.2874 and ERR1022350.contigs.RAST.CDS.2873.
- C-(3-Indolyl)-glycerol 3-phosphate <-> Glyceraldehyde 3-phosphate + Indole in the cytosol. (1S,2R)-1-C-(indol-3-yl)glycerol 3-phosphate (EC 4.2.1.20), encoded by ERR1022350.contigs.RAST.CDS.2873 and ERR1022350.contigs.RAST.CDS.2874.
- Indole + L-serine -> Water + L-tryptophan in the cytosol. tryptophan synthase (indole) (EC 4.2.1.122, 4.2.1.20), encoded by ERR1022350.contigs.RAST.CDS.2873 and ERR1022350.contigs.RAST.CDS.2874.
- chorismate + Ammonium -> anthranilate + Water + proton + Pyruvate in the cytosol. anthranilate synthase 2 (EC 4.1.3.27), encoded by unknown gene and ERR1022350.contigs.RAST.CDS.2879.

Genes: ERR1022350.contigs.RAST.CDS.2877, ERR1022350.contigs.RAST.CDS.2879, ERR1022350.contigs.RAST.CDS.2876, ERR1022350.contigs.RAST.CDS.2875, ERR1022350.contigs.RAST.CDS.2874, ERR1022350.contigs.RAST.CDS.2873

Subsystem: Tryptophan metabolism